AGORA 1.03 Methylobacterium mesophilicum SR1.6/6: Propanoate metabolism
Organism: Methylobacterium mesophilicum SR1.6/6
11 reactions and 26 genes.

reaction | equation | compartment | EC | gene rule | PMID
2-Hydroxybutyrate:NAD+ Oxidoreductase | 2-Hydroxybutyrate + NAD+ <=> 2-Oxobutanoate + H+ + NADH | cytosol | 1.1.1.27 | g.32388.CDS.2439 or g.32388.CDS.1249 or g.32388.CDS.5469 | -
Acetoacetyl Coenzyme A:Acetate Coa-Transferase | acetoacetate + ATP + CoA => Acetoacetyl-CoA + AMP + Diphosphate | cytosol | 6.2.1.16 | (g.32388.CDS.2770 or g.32388.CDS.419 or g.32388.CDS.4682 or g.32388.CDS.5217 or g.32388.CDS.5597 or g.32388.CDS.5210 or g.32388.CDS.1653 or g.32388.CDS.4878) and unknown gene | -
Methylmalonyl-CoA mutase | Succinyl-CoA <=> (R)-methylmalonyl-CoA(5-) | cytosol | - | g.32388.CDS.4922 or g.32388.CDS.670 | -
methylmalonyl-CoA epimerase | (R)-methylmalonyl-CoA(5-) <=> (S)-methylmalonyl-CoA(5-) | cytosol | 5.1.99.1 | (g.32388.CDS.3246 or g.32388.CDS.4715) or (g.32388.CDS.1489 or g.32388.CDS.1168) | -
S 2 Methyl 3 oxopropanoyl CoA pyruvate carboxyltransferase | (S)-methylmalonyl-CoA(5-) + pyruvate <=> Oxaloacetate + Propanoyl-CoA | cytosol | - | g.32388.CDS.3996 | -
Malonyl CoA pyruvate carboxytransferase | Malonyl-CoA + pyruvate <=> Acetyl-CoA + Oxaloacetate | cytosol | - | g.32388.CDS.3996 | -
Propionyl-CoA carboxylase | ATP + Bicarbonate + Propanoyl-CoA => ADP + H+ + (S)-methylmalonyl-CoA(5-) + phosphate | cytosol | 6.4.1.3 | g.32388.CDS.632 | -
Phosphate acetyltransferase | phosphate + Propanoyl-CoA => CoA + Propanoyl phosphate | cytosol | 2.3.1.222, 2.3.1.8 | g.32388.CDS.6 | -
Propionate kinase | ADP + Propanoyl phosphate <=> ATP + propionate | cytosol | 2.7.2.15 | g.32388.CDS.141 | -
Acetate Coenzyme A Ligase (ADP-Forming) | ATP + CoA + propionate => ADP + phosphate + Propanoyl-CoA | cytosol | 6.2.1.13 | unknown gene and (g.32388.CDS.4944 or g.32388.CDS.2650 or g.32388.CDS.558 or g.32388.CDS.5102) | -
3-Oxopropanoate:NADP+ oxidoreductase (decarboxylating, CoA-acetylating) | CoA + 3-oxopropanoate + NADP+ <=> H+ + Malonyl-CoA + NADPH | cytosol | - | g.32388.CDS.1915 | -